One subsystem of AGORA2 Streptococcus mitis SK579, a genome-scale metabolic model of Streptococcus mitis SK579, version 2.01: 11 reactions and 19 genes.

reaction | equation | compartment | EC | gene rule | PMID
aspartate kinase, irreversible | L-aspartate + ATP → 4-Phospho-L-aspartate + ADP | cytosol | - | HMPREF1110_RS09190 | -
aspartate-semialdehyde dehydrogenase | L-Aspartate 4-semialdehyde + NADP+ + phosphate ⇌ 4-Phospho-L-aspartate + H+ + NADPH | cytosol | 1.2.1.11 | (HMPREF1110_RS06730 or WP_000542462.1) or (HMPREF1110_RS06730 or WP_000542462.1) | -
choline dehydrogenase | Choline + NAD+ → betaine aldehyde + H+ + NADH | cytosol | 1.1.1.-, 1.1.1.1 | HMPREF1110_RS06605 or HMPREF1110_RS02925 or HMPREF1110_RS11615 | -
glycine cleavage complex | S-Aminomethyldihydrolipoylprotein + 5,6,7,8-Tetrahydrofolate → Dihydrolipolprotein + 5,10-Methylenetetrahydrofolate + Ammonium | cytosol | 2.1.2.10 | HMPREF1110_RS09440 or WP_000717497.1 | -
Glycine Hydroxymethyltransferase, Reversible | L-serine + 5,6,7,8-Tetrahydrofolate ⇌ Glycine + H2O + 5,10-Methylenetetrahydrofolate | cytosol | 2.1.2.1 | HMPREF1110_RS06780 or WP_000575477.1 | -
homoserine dehydrogenase (NADH) | L-homoserine + NAD+ ⇌ L-Aspartate 4-semialdehyde + H+ + NADH | cytosol | 1.1.1.3 | (HMPREF1110_RS08350 or WP_000216354.1) or (HMPREF1110_RS08350 or WP_000216354.1) | -
homoserine dehydrogenase (NADPH) | L-homoserine + NADP+ ⇌ L-Aspartate 4-semialdehyde + H+ + NADPH | cytosol | 1.1.1.3 | (HMPREF1110_RS08350 or WP_000216354.1) or (WP_000216354.1 or HMPREF1110_RS08350) | -
homoserine kinase | ATP + L-homoserine → ADP + H+ + O-phosphonato-L-homoserine(2-) | cytosol | 2.7.1.39 | HMPREF1110_RS08355 or WP_000692427.1 | -
Threonine Synthase | H2O + O-phosphonato-L-homoserine(2-) → phosphate + L-threonine | cytosol | 4.2.3.1 | HMPREF1110_RS06450 or WP_000177115.1 | -
L-Threonine Deaminase | L-threonine → 2-Oxobutanoate + Ammonium | cytosol | 4.3.1.19 | HMPREF1110_RS04585 or WP_000952977.1 | -
Phosphoserine Phosphatase (L-Serine) | H2O + O-Phospho-L-serine → phosphate + L-serine | cytosol | 3.1.3.3 | HMPREF1110_RS03625 | -

Subsystem: Glycine, serine, alanine, and threonine metabolism